One subsystem of 1316254.3 (emmamglass/Bacterial_Pathogens_GENRE_Database), a genome-scale metabolic model of Veillonella parvula HSIVP1: 15 reactions and 19 genes.
The model file names no subsystems; reactions are grouped by the subsystem or pathway that their identifiers have in BiGG, VMH, KEGG or MetaCyc, so a group may be only a fragment of its pathway.
Gene identifiers with a prefix, such as hxa:Halxa_0592, appear to be sequence matches in KEGG and can belong to other species.

1. R09800, EC 3.5.4.44
   Ectoine + H2O ⇌ (2S)-2-acetamido-4-aminobutanoate  (cytosol)
   Genes: hxa:Halxa_0592 or htq:FRZ44_08400

2. L-O-Phosphoserine phosphohydrolase, EC 3.1.3.3
   phosphoserine + H2O → Phosphate + L-Serine  (cytosol)
   Genes: tlt:OCC_07581

3. L-Serine Ammonia-Lyase, EC 4.2.1.13, 4.3.1.17, 4.3.1.19
   L-Serine → NH3 + Pyruvate  (cytosol)
   Genes: vpr:Vpar_1523 or vpr:Vpar_1522 or vpr:Vpar_1440

4. Tryptophan Synthase, EC 4.2.1.20
   L-Serine + Indoleglycerol phosphate ⇌ H2O + L-Tryptophan + Glyceraldehyde3-phosphate  (cytosol)
   Genes: vdn:NCTC11831_00164 or vpr:Vpar_0162

5. Cdp-Diacylglycerol:L-Serine 3-Phosphatidyltransferase, EC 2.7.8.8
   CDP-diacylglycerol + L-Serine ⇌ CMP + H+ + ps_BS  (cytosol)
   Genes: vpr:Vpar_1051

6. 5,10-Methylenetetrahydrofolate:glycine hydroxymethyltransferase, EC 2.1.2.1
   L-Serine + Tetrahydrofolate ⇌ H2O + Glycine + 5-10-Methylenetetrahydrofolate  (cytosol)
   Genes: vpr:Vpar_1093

7. dihydrolipoylprotein:NAD+ oxidoreductase, EC 1.8.1.4
   Dihydrolipolprotein + NAD ⇌ Lipoylprotein + NADH + H+  (cytosol)
   Genes: tpe:Tpen_1824

8. Homoserine Dehydrogenase, EC 1.1.1.3
   L-Homoserine + NAD ⇌ NADH + H+ + L-Aspartate4-semialdehyde  (cytosol)
   Genes: vpr:Vpar_0899

9. Aspartate-Semialdehyde Dehydrogenase, EC 1.2.1.11
   4-Phospho-L-aspartate + NADPH + H+ ⇌ L-Aspartate4-semialdehyde + NADP + Phosphate  (cytosol)
   Genes: kci:CKCE_0405 or vpr:Vpar_0929

10. Homoserine Dehydrogenase, EC 1.1.1.3
   NADP + L-Homoserine ⇌ NADPH + H+ + L-Aspartate4-semialdehyde  (cytosol)
   Genes: vpr:Vpar_0899

11. D-Glycerate Dehydrogenase, EC 1.1.1.26, 1.1.1.29, 1.1.1.81
   NAD + Glycerate ⇌ Hydroxypyruvate + NADH + H+  (cytosol)
   Genes: vdn:NCTC11831_00239 or vpr:Vpar_1278

12. Aspartate Kinase, EC 2.7.2.4
   ATP + L-Aspartate ⇌ ADP + 4-Phospho-L-aspartate  (cytosol)
   Genes: vpr:Vpar_1126

13. ATP:L-homoserine O-phosphotransferase, EC 2.7.1.39
   ATP + L-Homoserine → ADP + H+ + O-Phospho-L-homoserine  (cytosol)
   Genes: vpr:Vpar_0900

14. O-Phospho-L-homoserine phospho-lyase (adding water), EC 4.2.3.1, 4.2.99.2
   O-Phospho-L-homoserine + H2O → L-Threonine + Phosphate  (cytosol)
   Genes: vpr:Vpar_1282

15. L-serine dehydratase, EC 4.3.1.19
   L-Threonine → NH3 + 2-Oxobutyrate  (cytosol)
   Genes: vpr:Vpar_1440

Subsystem: Glycine, serine and threonine metabolism